Organism: Rattus norvegicus
Category: Metabolite Pathway / Metabolic
Propagated by homology from SMP0023560

Description:
A triglyceride (TG, triacylglycerol, TAG, or triacylglyceride) is an ester derived from glycerol and three fatty acids. Triglycerides are the main constituents of body fat in humans and other animals, as well as vegetable fat. They are also present in the blood to enable the bidirectional transference of adipose fat and blood glucose from the liver, and are a major component of human skin oils. (Wikipedia) De novo biosynthesis of triglycerides is also known as the phosphatidic acid pathway, and it is mainly associated with the liver and adipose tissue. All membrane-localized enzymes are coloured dark green in the image. First, dihydroxyacetone phosphate (or glycerone phosphate) from glycolysis is used by the cytosolic enzyme glycerol-3-phosphate dehydrogenase [NAD(+)] to synthesize sn-glycerol 3-phosphate. Second, the mitochondrial outer membrane enzyme glycerol-3-phosphate acyltransferase esterifies an acyl-group to the sn-1 position of sn-glycerol 3-phosphate to form 1-acyl-sn-glycerol 3-phosphate (lysophosphatidic acid or LPA). The next three steps are localized to the endoplasmic reticulum membrane. The enzyme 1-acyl-sn-glycerol-3-phosphate acyltransferase converts LPA into phosphatidic acid (1,2-diacyl-sn-glycerol 3-phosphate) by esterifying an acyl-group to the sn-2 position of the glycerol backbone. Next, magnesium-dependent phosphatidate phosphatase catalyzes the conversion of phosphatidic acid into diacylglycerol. Last, the enzyme diacylglycerol O-acyltransferase synthesizes triacylglycerol from diacylglycerol and a fatty acyl-CoA.

Reactions among these elements:
1. Dihydroxyacetone phosphate + NADH => Glycerol 3-phosphate + NAD; catalyst: Glycerol-3-phosphate dehydrogenase [NAD(+)], cytoplasmic
2. Erucoyl-CoA + Glycerol 3-phosphate => Coenzyme A + LysoPA(22:1(13Z)/0:0); catalyst: Glycerol-3-phosphate acyltransferase (Gpat2)
3. LysoPA(22:1(13Z)/0:0) + Gondoyl-CoA => Coenzyme A + PA(22:1(13Z)/20:1(11Z)); catalyst: 1-Acyl-sn-glycerol-3-phosphate acyltransferase
4. PA(22:1(13Z)/20:1(11Z)) + Water => DG(22:1(13Z)/20:1(11Z)/0:0) + Phosphate; catalyst: Phosphatidate phosphatase
5. DG(22:1(13Z)/20:1(11Z)/0:0) + Osbondoyl-CoA => TG(22:1(13Z)/20:1(11Z)/22:5(4Z,7Z,10Z,13Z,16Z)) + Coenzyme A; catalyst: Diacylglycerol O-acyltransferase

Proteins:
Glycerol-3-phosphate dehydrogenase [NAD(+)], cytoplasmic (Gpd1, Q5I0F4)

Metabolites:
Coenzyme A; DG(22:1(13Z)/20:1(11Z)/0:0); Dihydroxyacetone phosphate; Erucoyl-CoA; Glycerol 3-phosphate; Gondoyl-CoA; Hydrogen Ion; LysoPA(22:1(13Z)/0:0); NAD; NADH; Osbondoyl-CoA; PA(22:1(13Z)/20:1(11Z)); Phosphate; TG(22:1(13Z)/20:1(11Z)/22:5(4Z,7Z,10Z,13Z,16Z)); Water

References:
PMID 15057822, PMID 22673903

Pathway: De Novo Triacylglycerol Biosynthesis TG(22:1(13Z)/20:1(11Z)/22:5(4Z,7Z,10Z,13Z,16Z)) (SMP0172383, PW174052)